# Glutathione metabolism - Bacillus velezensis UCMB5036
KEGG pathway baml00480
Organism: Bacillus velezensis UCMB5036 (Prokaryotes > Bacteria > Bacilli > Bacillus)
Genes are placed on KEGG's reference pathway by orthology. The organism may not use every step.
Class: Metabolism > Metabolism of other amino acids

[Reactions]
- 5-Oxoproline => L-Glutamate. ATP + 5-Oxoproline + 2 H2O <=> ADP + Orthophosphate + L-Glutamate (R00251, EC 3.5.2.9). Catalysed by 5-oxoprolinase (ATP-hydrolysing) subunit A: ycsF (BAM5036_0388).
- Glutathione => Glutathione disulfide. Hydrogen peroxide + 2 Glutathione <=> Glutathione disulfide + 2 H2O (R00274, EC 1.11.1.9). Catalysed by glutathione peroxidase: bsaA (BAM5036_1932).
- Glutathione => Cys-Gly + L-Glutamate. Glutathione + H2O <=> Cys-Gly + L-Glutamate (R00494, EC 3.4.19.13). Catalysed by gamma-glutamyltranspeptidase / glutathione hydrolase: ggt (BAM5036_1790).
- Cys-Gly => Glycine + L-Cysteine. Cys-Gly + H2O <=> L-Cysteine + Glycine (R00899, EC 3.4.11.1). Catalysed by leucyl aminopeptidase: pepA (BAM5036_2826).
- Glutathione + L-Amino acid => (5-L-Glutamyl)-L-amino acid + Cys-Gly. Glutathione + L-Amino acid <=> Cys-Gly + (5-L-Glutamyl)-L-amino acid (R01262, EC 2.3.2.2). Catalysed by gamma-glutamyltranspeptidase / glutathione hydrolase: ggt.
- R-S-Glutathione => R-S-Cysteinylglycine + L-Glutamate. R-S-Glutathione + H2O <=> R-S-Cysteinylglycine + L-Glutamate (R03916, EC 2.3.2.2). Catalysed by gamma-glutamyltranspeptidase / glutathione hydrolase: ggt.
- R-S-Cysteinylglycine => S-Substituted L-cysteine + Glycine. R-S-Cysteinylglycine + H2O <=> S-Substituted L-cysteine + Glycine (R04951, EC 3.4.11.1). Catalysed by leucyl aminopeptidase: pepA.
- Glutathione <=> Cys-Gly + 5-Oxoproline (R11861, EC 4.3.2.7). Catalysed by glutathione-specific gamma-glutamylcyclotransferase: ykqA (BAM5036_1362).
- NADP+ => NADPH. Isocitrate + NADP+ <=> 2-Oxoglutarate + CO2 + NADPH + H+ (R00267, EC 1.1.1.42). Catalysed by isocitrate dehydrogenase: icd (BAM5036_2557).
- NADP+ => NADPH. 6-Phospho-D-gluconate + NADP+ <=> D-Ribulose 5-phosphate + CO2 + NADPH + H+ (R01528, EC 1.1.1.44). Catalysed by 6-phosphogluconate dehydrogenase: gndA (BAM5036_2140).
- NADP+ => NADPH. beta-D-Glucose 6-phosphate + NADP+ <=> D-Glucono-1,5-lactone 6-phosphate + NADPH + H+ (R02736, EC 1.1.1.363, 1.1.1.49). Catalysed by glucose-6-phosphate 1-dehydrogenase: zwf (BAM5036_2139).
- Putrescine => Spermidine. S-Adenosylmethioninamine + Putrescine <=> 5'-Methylthioadenosine + Spermidine (R01920, EC 2.5.1.16). Catalysed by spermidine synthase: speE (BAM5036_3391).
- Cadaverine => Aminopropylcadaverine. S-Adenosylmethioninamine + Cadaverine <=> 5'-Methylthioadenosine + Aminopropylcadaverine (R08359, EC 2.5.1.16). Catalysed by spermidine synthase: speE.
